Degradation of aromatic compounds - Brevibacillus sedimenti
KEGG pathway ased01220
Organism: Brevibacillus sedimenti (Prokaryotes > Bacteria > Bacilli > Brevibacillus)
Genes are placed on KEGG's reference pathway by orthology. The organism may not use every step.
Only part of this genome's gene assignments is listed here.
Class: Pathway map

Microorganisms are known to be capable of degrading diverse chemical substances including man-made chemicals in the environment that are mostly aromatic compounds. This diagram illustrates combination patterns of reaction modules for biodegradation of aromatic compounds, consisting of three main types of ring dihydroxylation modules, followed by meta- or ortho-cleavage modules, together with an optional preprocessing module for converting methyl group to carboxyl group on the aromatic ring.

Catechol meta-cleavage, catechol => acetyl-CoA / 4-methylcatechol => propanoyl-CoA (module M00569, partly present):
1. Catechol => 2-Hydroxymuconate semialdehyde. Reaction R00816.
2. 2-Hydroxymuconate semialdehyde => 2-Hydroxymuconate. 2-Hydroxymuconate semialdehyde + NAD+ + H2O <=> 2-Hydroxymuconate + NADH + H+ (R02762, EC 1.2.1.85). Catalysed by aminomuconate-semialdehyde/2-hydroxymuconate-6-semialdehyde dehydrogenase: IRT44_17635.
3. 2-Hydroxymuconate <=> gamma-Oxalocrotonate (R03966, EC 5.3.2.6). Catalysed by 4-oxalocrotonate tautomerase: IRT44_17655.
4. gamma-Oxalocrotonate => 2-Hydroxy-2,4-pentadienoate. gamma-Oxalocrotonate <=> 2-Hydroxy-2,4-pentadienoate + CO2 (R02602, EC 4.1.1.77). Catalysed by 2-oxo-3-hexenedioate decarboxylase: IRT44_17615.
5. 2-Hydroxy-2,4-pentadienoate => 4-Hydroxy-2-oxopentanoate. 2-Hydroxy-2,4-pentadienoate + H2O <=> 4-Hydroxy-2-oxopentanoate (R02601, EC 4.2.1.80). Catalysed by 2-oxopent-4-enoate/cis-2-oxohex-4-enoate hydratase: IRT44_17630.
6. 4-Hydroxy-2-oxopentanoate => Pyruvate + Acetaldehyde. Acetaldehyde + Pyruvate <=> 4-Hydroxy-2-oxopentanoate (R00750, EC 4.1.3.39). Catalysed by 4-hydroxy 2-oxovalerate aldolase: dmpG (IRT44_17620).
7. Acetaldehyde => Acetyl-CoA. Acetaldehyde + CoA + NAD+ <=> Acetyl-CoA + NADH + H+ (R00228, EC 1.2.1.10). Catalysed by acetaldehyde dehydrogenase: IRT44_17625.
8. New starting compound: 4-Methylcatechol => 2-Hydroxy-5-methyl-cis,cis-muconic semialdehyde. Reaction R05295.
9. 2-Hydroxy-5-methyl-cis,cis-muconic semialdehyde => 2-Hydroxy-5-methyl-cis,cis-muconate. 2-Hydroxy-5-methyl-cis,cis-muconic semialdehyde + NAD+ + H2O <=> 2-Hydroxy-5-methyl-cis,cis-muconate + NADH + H+ (R05353, EC 1.2.1.85). Catalysed by aminomuconate-semialdehyde/2-hydroxymuconate-6-semialdehyde dehydrogenase: IRT44_17635.
10. 2-Hydroxy-5-methyl-cis,cis-muconate <=> 2-Oxo-5-methyl-cis-muconate (R05389, EC 5.3.2.6). Catalysed by 4-oxalocrotonate tautomerase: IRT44_17655.
11. 2-Oxo-5-methyl-cis-muconate => 2-Hydroxy-cis-hex-2,4-dienoate. 2-Oxo-5-methyl-cis-muconate <=> 2-Hydroxy-cis-hex-2,4-dienoate + CO2 (R05374, EC 4.1.1.77). Catalysed by 2-oxo-3-hexenedioate decarboxylase: IRT44_17615.
12. 2-Hydroxy-cis-hex-2,4-dienoate => 4-Hydroxy-2-oxohexanoic acid. 2-Hydroxy-cis-hex-2,4-dienoate + H2O <=> 4-Hydroxy-2-oxohexanoic acid (R05864, EC 4.2.1.132). Catalysed by 2-oxopent-4-enoate/cis-2-oxohex-4-enoate hydratase: IRT44_17630.
13. 4-Hydroxy-2-oxohexanoic acid => Pyruvate + Propanal. Reaction R05298.
14. Propanal => Propanoyl-CoA. Reaction R09097.

Further reactions:
  Phenol => 4-Hydroxybenzoate. 4-Hydroxybenzoate <=> Phenol + CO2 (R01238, EC 4.1.1.61). Catalysed by flavin prenyltransferase: IRT44_14385.
  4-Hydroxyphenylacetate => 3,4-Dihydroxyphenylacetate. 4-Hydroxyphenylacetate + Oxygen + NADH + H+ <=> 3,4-Dihydroxyphenylacetate + NAD+ + H2O (R02698, EC 1.14.14.9). Catalysed by anthranilate 3-monooxygenase (FAD) / 4-hydroxyphenylacetate 3-monooxygenase: IRT44_17665.
  1-Hydroxymethylnaphthalene => 1-Naphthaldehyde. 1-Hydroxymethylnaphthalene + NAD+ <=> 1-Naphthaldehyde + NADH + H+ (R06917, EC 1.1.1.1). Catalysed by alcohol dehydrogenase, propanol-preferring: adhP (IRT44_02780).
  (2-Naphthyl)methanol => 2-Naphthaldehyde. (2-Naphthyl)methanol + NAD+ <=> 2-Naphthaldehyde + NADH + H+ (R06927, EC 1.1.1.1). Catalysed by alcohol dehydrogenase, propanol-preferring: adhP.
